blankName (kaist-sbml/BtaSBML2964): Cholesterol biosynthesis 1 (Bloch pathway)
Organism: Homo sapiens
27 reactions and 19 genes.

reaction | equation | compartment | EC | gene rule | PMID
(R)-Mevalonate:NADP+ oxidoreductase (CoA acylating) | 2 H+ + HMG-CoA + 2 NADPH → (R)-mevalonate + CoA + 2 NADP+ | cytosol | 1.1.1.34 | HMGCR | 10698924, 11108725, 12454262, 3745272, 3883347
ATP:(R)-mevalonate 5-phosphotransferase | (R)-mevalonate + ATP → (R)-5-phosphomevalonate + ADP + H+ | cytosol | 2.7.1.36 | MVK | 1377680, 14730012, 11108725, 11111075, 12121718, 14730012, 17180682, 7904598
ATP:(R)-5-phosphomevalonate phosphotransferase | (R)-5-diphosphomevalonate + ADP ⇌ (R)-5-phosphomevalonate + ATP | cytosol | 2.7.4.2 | PMVK | 16519518, 14729858, 10191291, 11108725, 12121718, 14729858, 17180682, 8663599
isopentenyl-diphosphate Delta3-Delta2-isomerase | isopentenyl-pPP → dimethylallyl-PP | cytosol | 5.3.3.2 | IDI1 | 8806705, 11108725, 12121718, 17180682, 8806705
farnesyl-diphosphate:farnesyl-diphosphate farnesyltransferase | PPi + presqualene-PP ⇌ 2 farnesyl-PP | cytosol | 2.5.1.21 | FDFT1 | 10896663, 11108725, 1527001, 17180682, 7864626, 8509416
presqualene-diphosphate diphosphate-lyase (reducing, squalene-forming) | H+ + NADPH + presqualene-PP → NADP+ + PPi + squalene | cytosol | 2.5.1.21 | FDFT1 | 10896663, 10449533, 1527001, 7864626, 8509416
squalene,NADPH-hemoprotein:oxygen oxidoreductase (2,3-epoxidizing) | H+ + NADPH + O2 + squalene → H2O + NADP+ + squalene 2,3-oxide | cytosol | 1.14.13.132 | SQLE | 10666321, 10484604, 10666321, 11108725, 7946524, 8993542
(S)-2,3-Epoxysqualene mutase (cyclizing, lanosterol-forming) | squalene 2,3-oxide → lanosterol | cytosol | 5.4.99.7 | LSS | 8593458, 5918048, 10484604, 11108725, 7639730, 7946524, 8993542
MAR01477 | H+ + lanosterol + NADPH + O2 → 4,4-dimethyl-14alpha-hydroxymethyl-5alpha-cholesta-8,24-dien-3beta-ol + H2O + NADP+ | cytosol | 1.14.13.70 | CYP51A1 | -
MAR01478 | 4,4-dimethyl-14alpha-hydroxymethyl-5alpha-cholesta-8,24-dien-3beta-ol + H+ + NADPH + O2 → 4,4-dimethyl-14alpha-formyl-5alpha-cholesta-8,24-dien-3beta-ol + 2 H2O + NADP+ | cytosol | 1.14.13.70 | CYP51A1 | -
lanosterol,[reduced NADPH---hemoprotein reductase]:oxygen oxidoreductase (14-methyl cleaving) | 4,4-dimethyl-14alpha-formyl-5alpha-cholesta-8,24-dien-3beta-ol + NADPH + O2 → 4,4-dimethyl-5alpha-cholesta-8,14,24-trien-3beta-ol + formate + H2O + NADP+ | cytosol | 1.14.13.70 | CYP51A1 | 11111101
4,4-dimethyl-5a-cholesta-8,24-dien-3b-ol:NADP+ D14-oxidoreductase | 4,4-dimethyl-5alpha-cholesta-8,14,24-trien-3beta-ol + H+ + NADPH → 14-demethyllanosterol + NADP+ | cytosol | 1.3.1.70 | LBR or TM7SF2 | 16784888, 11969204, 7946524
14-demethyllanosterol,ferrocytochrome-b5:oxygen oxidoreductase (hydroxylating) | 14-demethyllanosterol + H+ + NADPH + O2 → 4alpha-hydroxymethyl-4beta-methyl-5alpha-cholesta-8,24-dien-3beta-ol + H2O + NADP+ | cytosol | 1.14.13.72 | MSMO1 or FAXDC2 | -
MAR01493 | 4alpha-hydroxymethyl-4beta-methyl-5alpha-cholesta-8,24-dien-3beta-ol + H+ + NADPH + O2 → 4alpha-formyl-4beta-methyl-5alpha-cholesta-8,24-dien-3beta-ol + 2 H2O + NADP+ | cytosol | 1.14.13.72 | MSMO1 or FAXDC2 | -
MAR01494 | 4alpha-formyl-4beta-methyl-5alpha-cholesta-8,24-dien-3beta-ol + H+ + NADPH + O2 → 4alpha-carboxy-4beta-methyl-5alpha-cholesta-8,24-dien-3beta-ol + H2O + NADP+ | cytosol | 1.14.13.72 | MSMO1 or FAXDC2 | -
MAR01495 | 4alpha-carboxy-4beta-methyl-5alpha-cholesta-8,24-dien-3beta-ol + NADP+ → 3-keto-4-methylzymosterol + CO2 + H+ + NADPH | cytosol | 1.1.1.170 | NSDHL or MAGEA11 | 10369263, 11969204, 12837764, 14506130, 7946524
4alpha-methylzymosterol:NADP+ 3-oxidoreductase | 3-keto-4-methylzymosterol + 3 H+ + NADP+ ⇌ 4alpha-methylzymosterol + NADPH | cytosol | 1.1.1.270 | HSD17B7 | 11969204, 10544267, 12732193, 12829805
MAR01502 | 4alpha-methylzymosterol + H+ + NADPH + O2 → 4alpha-hydroxymethyl-5alpha-cholesta-8,24-dien-3beta-ol + H2O + NADP+ | cytosol | 1.14.13.72 | MSMO1 or FAXDC2 | -
MAR01503 | 4alpha-hydroxymethyl-5alpha-cholesta-8,24-dien-3beta-ol + H+ + NADPH + O2 → 4alpha-formyl-5alpha-cholesta-8,24-dien-3beta-ol + 2 H2O + NADP+ | cytosol | 1.14.13.72 | MSMO1 or FAXDC2 | -
MAR01504 | 4alpha-formyl-5alpha-cholesta-8,24-dien-3beta-ol + H+ + NADPH + O2 → 4alpha-carboxy-5alpha-cholesta-8,24-dien-3beta-ol + H2O + NADP+ | cytosol | 1.14.13.72 | MSMO1 or FAXDC2 | -
MAR01505 | 4alpha-carboxy-5alpha-cholesta-8,24-dien-3beta-ol + NADP+ → 5alpha-cholesta-8,24-dien-3-one + CO2 + H+ + NADPH | cytosol | 1.1.1.170 | NSDHL | 14506130
MAR01509 | 5alpha-cholesta-8,24-dien-3-one + H+ + NADPH → NADP+ + zymosterol | cytosol | 1.1.1.270 | HSD17B7 | 11969204
delta8,24-Cholestadien-3beta-ol delta7-delta8-isomerase | zymosterol → 5alpha-cholesta-7,24-dien-3beta-ol | cytosol | 5.3.3.5 | EBP | 10391218, 10391219, 12133002, 2422166, 7946524
MAR01516 | 5alpha-cholesta-7,24-dien-3beta-ol + H+ + NADPH + O2 → 7-dehydrodesmosterol + 2 H2O + NADP+ | cytosol | 1.14.21.6 | SC5D | 12189593, 12812989, 11969204
MAR01519 | 7-dehydrodesmosterol + H+ + NADPH → desmosterol + NADP+ | cytosol | 1.3.1.21 | DHCR7 | 9465114, 15670717, 9465114, 11111101
cholesterol:NADP+ Delta24-oxidoreductase | desmosterol + H+ + NADPH → cholesterol + NADP+ | cytosol | 1.3.1.72 | DHCR24 | 11519011, 15670717, 7946524, 9465114
MAR01496 | 4alpha-carboxy-4beta-methyl-5alpha-cholesta-8,24-dien-3beta-ol + NAD+ → 3-keto-4-methylzymosterol + CO2 + H+ + NADH | cytosol | 1.1.1.170 | NSDHL | 14506130, 10369263, 11969204, 12837764, 14506130, 7946524